One subsystem of rk_E_siliculosus (natJimenez/eukaryo_methods), a genome-scale metabolic model of an organism or community that the file does not name: 24 reactions and 41 genes.
The model file names no subsystems; reactions are grouped by the subsystem or pathway that their identifiers have in BiGG, VMH, KEGG or MetaCyc, so a group may be only a fragment of its pathway.

1. D-myo-Inositol-1,3-bisphosphate 3-phosphohydrolase, EC 3.1.3.64
   H2O + D-myo-Inositol 1,3-bisphosphate <-> Orthophosphate + Inositol 1-phosphate  (system)
   Genes: CBN77571.1 or CBN76897.1 or CBN76125.1 or CBN77430.1
   Note: Included by getKEGGModelForOrganism (using HMMs)

2. 1D-myo-inositol 1-phosphate phosphohydrolase, EC 3.1.3.25
   H2O + Inositol 1-phosphate <-> Orthophosphate + myo-Inositol  (system)
   Genes: CBN78019.1 or CBJ33270.1 or CBJ29396.1 or CBJ32877.1
   Note: Included by getKEGGModelForOrganism (using HMMs)

3. 1D-myo-inositol 4-phosphate phosphohydrolase, EC 3.1.3.25
   H2O + myo-Inositol 4-phosphate <-> Orthophosphate + myo-Inositol  (system)
   Genes: CBN78019.1 or CBJ33270.1 or CBJ29396.1 or CBJ32877.1
   Note: Included by getKEGGModelForOrganism (using HMMs)

4. CDP-diacylglycerol:myo-inositol 3-phosphatidyltransferase, EC 2.7.8.11
   myo-Inositol + CDP-diacylglycerol <-> CMP + 1-Phosphatidyl-D-myo-inositol  (system)
   Genes: CBN74441.1 or CBJ25954.1
   Note: Included by getKEGGModelForOrganism (using HMMs)

5. 1-Phosphatidyl-D-myo-inositol inositolphosphohydrolase, EC 3.1.4.3, 3.1.4.11, 4.6.1.13
   H2O + 1-Phosphatidyl-D-myo-inositol <-> 1,2-Diacyl-sn-glycerol + Inositol 1-phosphate  (system)
   Genes: CBN76512.1 or CBN76513.1
   Note: Included by getKEGGModelForOrganism (using HMMs)

6. 1-Phosphatidyl-1D-myo-inositol-4,5-bisphosphate inositoltrisphosphohydrolase, EC 3.1.4.11
   H2O + 1-Phosphatidyl-D-myo-inositol 4,5-bisphosphate <-> 1,2-Diacyl-sn-glycerol + D-myo-Inositol 1,4,5-trisphosphate  (system)
   Genes: CBN76512.1 or CBN76513.1
   Note: Included by getKEGGModelForOrganism (using HMMs)

7. ATP:1D-myo-inositol-1,4,5-trisphosphate 6-phosphotransferase, EC 2.7.1.151
   ATP + D-myo-Inositol 1,4,5-trisphosphate <-> ADP + 1D-myo-Inositol 1,4,5,6-tetrakisphosphate  (system)
   Genes: CBN74599.1
   Note: Included by getKEGGModelForOrganism (using HMMs)

8. ATP:1D-myo-inositol-1,4,5,6-tetrakisphosphate 3-phosphotransferase, EC 2.7.1.151
   ATP + 1D-myo-Inositol 1,4,5,6-tetrakisphosphate <-> ADP + 1D-myo-Inositol 1,3,4,5,6-pentakisphosphate  (system)
   Genes: CBN74599.1
   Note: Included by getKEGGModelForOrganism (using HMMs)

9. ATP:1D-myo-inositol-1,3,4,6-tetrakisphosphate 5-phosphotransferase, EC 2.7.1.140
   ATP + 1D-myo-Inositol 1,3,4,6-tetrakisphosphate <-> ADP + 1D-myo-Inositol 1,3,4,5,6-pentakisphosphate  (system)
   Genes: CBN74599.1
   Note: Included by getKEGGModelForOrganism (using HMMs)

10. ATP:1D-myo-inositol-3,4,5,6-tetrakisphosphate 1-phosphotransferase, EC 2.7.1.134
   ATP + 1D-myo-Inositol 3,4,5,6-tetrakisphosphate <-> ADP + 1D-myo-Inositol 1,3,4,5,6-pentakisphosphate  (system)
   Genes: CBN77609.1
   Note: Included by getKEGGModelForOrganism (using HMMs)

11. ATP:1D-myo-inositol 1,3,4,5,6-pentakisphosphate 2-phosphotransferase, EC 2.7.1.158
   ADP + Phytic acid <-> ATP + 1D-myo-Inositol 1,3,4,5,6-pentakisphosphate  (system)
   Genes: CBN74385.1
   Note: Included by getKEGGModelForOrganism (using HMMs)

12. ATP:1-Phosphatidyl-1D-myo-inositol 4-phosphotransferase, EC 2.7.1.67
   ATP + 1-Phosphatidyl-D-myo-inositol <-> ADP + 1-Phosphatidyl-1D-myo-inositol 4-phosphate  (system)
   Genes: CBJ27865.1 or CBJ26786.1 or CBN75947.1 or CBJ28976.1 or CBN77172.1 or CBN79112.1
   Note: Included by getKEGGModelForOrganism (using HMMs)

13. ATP:1-phosphatidyl-1D-myo-inositol-4-phosphate 5-phosphotransferase, EC 2.7.1.68
   ATP + 1-Phosphatidyl-1D-myo-inositol 4-phosphate <-> ADP + 1-Phosphatidyl-D-myo-inositol 4,5-bisphosphate  (system)
   Genes: CBN76171.1 or CBJ28352.1 or CBN76074.1
   Note: Included by getKEGGModelForOrganism (using HMMs)

14. Phosphatidyl-myo-inositol-4,5-bisphosphate 4-phosphohydrolase, EC 3.1.3.36
   H2O + 1-Phosphatidyl-D-myo-inositol 4,5-bisphosphate <-> Orthophosphate + 1-Phosphatidyl-1D-myo-inositol 4-phosphate  (system)
   Genes: CBJ27627.1 or CBJ29438.1 or CBN80141.1 or CBN78320.1 or CBN76696.1
   Note: Included by getKEGGModelForOrganism (using HMMs)

15. Phosphatidylinositol-3,4,5-trisphosphate 3-phosphohydrolase, EC 3.1.3.67
   H2O + Phosphatidylinositol-3,4,5-trisphosphate <-> Orthophosphate + 1-Phosphatidyl-D-myo-inositol 4,5-bisphosphate  (system)
   Genes: CBJ29472.1 or CBN79642.1 or CBJ29473.1
   Note: Included by getKEGGModelForOrganism (using HMMs)

16. ATP:1-phosphatidyl-1D-myo-inositol 3-phosphotransferase, EC 2.7.1.137, 2.7.1.154
   ATP + 1-Phosphatidyl-D-myo-inositol <-> ADP + 1-Phosphatidyl-1D-myo-inositol 3-phosphate  (system)
   Genes: CBJ48997.1 or CBN77334.1
   Note: Included by getKEGGModelForOrganism (using HMMs)

17. 1-Phosphatidyl-1D-myo-inositol 3-phosphate 3-phosphohydrolase, EC 3.1.3.64, 3.1.3.67
   H2O + 1-Phosphatidyl-1D-myo-inositol 3-phosphate <-> Orthophosphate + 1-Phosphatidyl-D-myo-inositol  (system)
   Genes: CBN77571.1 or CBN76897.1 or CBN76125.1 or CBN77430.1 or CBJ29472.1 or CBN79642.1 or CBJ29473.1
   Note: Included by getKEGGModelForOrganism (using HMMs)

18. ATP:1-phosphatidyl-1D-myo-inositol-3-phosphate 5-phosphotransferase, EC 2.7.1.150
   ATP + 1-Phosphatidyl-1D-myo-inositol 3-phosphate <-> ADP + 1-Phosphatidyl-1D-myo-inositol 3,5-bisphosphate  (system)
   Genes: CBJ27028.1
   Note: Included by getKEGGModelForOrganism (using HMMs)

19. D-myo-Inositol-1,4-bisphosphate 1-phosphohydrolase, EC 3.1.3.57
   H2O + 1D-myo-Inositol 1,4-bisphosphate <-> Orthophosphate + myo-Inositol 4-phosphate  (system)
   Genes: CBJ29056.1
   Note: Included by getKEGGModelForOrganism (using HMMs)

20. D-myo-Inositol 1,3,4-trisphosphate 1-phosphohydrolase, EC 3.1.3.57
   H2O + 1D-myo-Inositol 1,3,4-trisphosphate <-> Orthophosphate + D-myo-Inositol 3,4-bisphosphate  (system)
   Genes: CBJ29056.1
   Note: Included by getKEGGModelForOrganism (using HMMs)

21. ATP:1D-myo-inositol-1,3,4-trisphosphate 5-phosphotransferase, EC 2.7.1.159
   ATP + 1D-myo-Inositol 1,3,4-trisphosphate <-> ADP + 1D-myo-Inositol 1,3,4,5-tetrakisphosphate  (system)
   Genes: CBN77609.1
   Note: Included by getKEGGModelForOrganism (using HMMs)

22. ATP:1D-myo-inositol-1,3,4-trisphosphate 6-phosphotransferase, EC 2.7.1.159
   ATP + 1D-myo-Inositol 1,3,4-trisphosphate <-> ADP + 1D-myo-Inositol 1,3,4,6-tetrakisphosphate  (system)
   Genes: CBN77609.1
   Note: Included by getKEGGModelForOrganism (using HMMs)

23. 1-phosphatidyl-1D-myo-inositol-3,4,5-trisphosphate 5-phosphohydrolase, EC 3.1.3.36, 3.1.3.86
   H2O + Phosphatidylinositol-3,4,5-trisphosphate <-> Orthophosphate + 1-Phosphatidyl-1D-myo-inositol 3,4-bisphosphate  (system)
   Genes: CBJ27627.1 or CBJ29438.1 or CBN80141.1 or CBN78320.1 or CBN76696.1
   Note: Included by getKEGGModelForOrganism (using HMMs)

24. 1D-chiro-inositol:NAD+ oxidoreductase, EC 1.1.1.369
   NAD+ + 1D-chiro-Inositol <-> NADH + H+ + 1-Keto-D-chiro-inositol  (system)
   Genes: CBN80045.1 or CBJ31955.1 or CBJ31381.1 or CBJ28624.1 or CBN80215.1
   Note: Included by getKEGGModelForOrganism (using HMMs)

Subsystem: Inositol phosphate metabolism